Sphingomonas sp. Leaf257 (dtriadis/ModelSEEDpy): Cysteine and methionine metabolism
Organism: Sphingomonas sp. Leaf257
16 reactions and 19 genes.
The model file names no subsystems; reactions are grouped by the subsystem or pathway that their identifiers have in BiGG, VMH, KEGG or MetaCyc, so a group may be only a fragment of its pathway.

1. acetyl-CoA:L-serine O-acetyltransferase (rxn00423_c0), EC 2.3.1.30
   Acetyl-CoA + L-Serine -> CoA + O-Acetyl-L-serine  (cytosol)
   Genes: ASF14_RS00495 or ASF14_RS11785

2. O3-acetyl-L-serine:hydrogen-sulfide 2-amino-2-carboxyethyltransferase (rxn00649_c0), EC 2.5.1.47, 2.5.1.65
   H2S + O-Acetyl-L-serine -> Acetate + L-Cysteine  (cytosol)
   Genes: ASF14_RS06015

3. L-Cysteine:2-oxoglutarate aminotransferase (rxn00647_c0), EC 2.6.1.1, 2.6.1.3
   2-Oxoglutarate + L-Cysteine <-> L-Glutamate + Mercaptopyruvate  (cytosol)
   Genes: ASF14_RS14095 or ASF14_RS14180 or ASF14_RS16135

4. L-Cysteate:2-oxoglutarate aminotransferase (rxn01757_c0), EC 2.6.1.1
   2-Oxoglutarate + L-Cysteate <-> L-Glutamate + 3-Sulfopyruvate  (cytosol)
   Genes: ASF14_RS14095 or ASF14_RS14180 or ASF14_RS16135

5. O-Succinyl-L-homoserine succinate-lyase (adding cysteine) (rxn15395_c0), EC 2.5.1.48, 4.2.99.9
   L-Cysteine + O-Succinyl-L-homoserine -> Succinate + H+ + (2R)-2-azaniumyl-4-{[(2R)-2-azaniumyl-2-carboxylatoethyl]sulfanyl}butanoate  (cytosol)
   Genes: ASF14_RS03605

6. O4-succinyl-L-homoserine:hydrogen sulfide S-(3-amino-3-carboxypropyl)transferase (rxn05957_c0), EC 2.5.1.-, 2.5.1.48
   H2S + O-Succinyl-L-homoserine -> Succinate + Homocysteine  (cytosol)
   Genes: ASF14_RS03605

7. 5-Methyltetrahydrofolate:L-homocysteine S-methyltransferase (rxn00693_c0), EC 2.1.1.13
   Homocysteine + 5-Methyltetrahydrofolate <-> L-Methionine + Tetrahydrofolate  (cytosol)
   Genes: ASF14_RS09130 and ASF14_RS09135

8. ATP:L-methionine S-adenosyltransferase (rxn00126_c0), EC 2.5.1.6
   H2O + ATP + L-Methionine -> Phosphate + PPi + S-Adenosyl-L-methionine + H+  (cytosol)
   Genes: ASF14_RS14640

9. L-methionine:oxidized-thioredoxin S-oxidoreductase (rxn06077_c0), EC 1.8.4.13, 1.8.4.14
   H2O + L-Methionine + trdox <-> L-Methionine S-oxide + trdrd  (cytosol)
   Genes: ASF14_RS03935 or ASF14_RS14090 or ASF14_RS08350

10. O-acetyl-L-homoserine acetate-lyase (L-homocysteine forming) (rxn06078_c0)
   H2S2O3 + O-Acetyl-L-homoserine + trdrd -> Acetate + H+ + Sulfite + Homocysteine + trdox  (cytosol)
   Genes: ASF14_RS03605

11. S-Adenosyl-L-homocysteine hydrolase (rxn00141_c0), EC 3.3.1.1
   H2O + S-Adenosyl-homocysteine <-> Homocysteine + Adenosine  (cytosol)
   Genes: ASF14_RS17330

12. L-methionine methanethiol-lyase (deaminating;2-oxobutanoate-forming) (rxn00456_c0), EC 4.4.1.11
   H2O + L-Methionine <-> NH3 + 2-Oxobutyrate + MTTL  (cytosol)
   Genes: ASF14_RS04345 or ASF14_RS14745

13. Acetyl-CoA:L-homoserine O-acetyltransferase (rxn01303_c0), EC 2.3.1.31
   Acetyl-CoA + L-Homoserine -> CoA + O-Acetyl-L-homoserine  (cytosol)
   Genes: ASF14_RS14275

14. O-acetyl-L-homoserine:hydrogen sulfide S-(3-amino-3-carboxypropyl)transferase (rxn00952_c0), EC 2.5.1.49, 4.2.99.10
   H2S + O-Acetyl-L-homoserine -> Acetate + Homocysteine  (cytosol)
   Genes: ASF14_RS03605

15. S-Adenosylmethioninamine:putrescine 3-aminopropyltransferase (rxn01406_c0), EC 2.5.1.16
   Putrescine + S-Adenosylmethioninamine -> H+ + 5-Methylthioadenosine + Spermidine  (cytosol)
   Genes: ASF14_RS16760

16. S-methyl-5'-thioadenosine:phosphate S-methyl-5-thio-alpha-D-ribosyl-transferase (rxn01022_c0), EC 2.4.2.28
   Phosphate + 5-Methylthioadenosine <-> Adenine + methylthioribose-1-phosphate  (cytosol)
   Genes: ASF14_RS11875